One subsystem of Path2Models BMID000000142725, a genome-scale metabolic model of Haloferax mediterranei (strain ATCC 33500 / DSM 1411 / JCM 8866 / NBRC 14739 / NCIMB 2177 / R-4): 2 reactions and 1 gene.
The model assigns no subsystems; reactions are grouped by the KEGG pathway of their KEGG reaction, so a group may be only a fragment of its pathway. Arrows are two-way because the pipeline did not curate directions.

1. farnesyl-diphosphate:farnesyl-diphosphate farnesyltransferase, EC 2.5.1.-, 2.5.1.103, 2.5.1.21, 2.5.1.96
   2 Farnesyl diphosphate <-> diphosphate(3-) + presqualene diphosphate  (intracellular)
   Genes: HFX_RS05595 [HFX_1151]

2. presqualene-diphosphate diphosphate-lyase (reducing, squalene-forming), EC 1.3.1.-, 1.3.1.96, 2.5.1.21
   H(+) + presqualene diphosphate + NADPH <-> diphosphate(3-) + squalene + NADP(+)  (intracellular)
   Genes: HFX_RS05595 [HFX_1151]

Subsystem: Sesquiterpenoid and triterpenoid biosynthesis